De Novo Triacylglycerol Biosynthesis TG(i-20:0/18:0/17:0) (SMP0040046, PW040950)

Organism: Homo sapiens
Category: Metabolic

Summary:
A triglyceride (TG, triacylglycerol, TAG, or triacylglyceride) is an ester derived from glycerol and three fatty acids. Triglycerides are the main constituents of body fat in humans and other animals, as well as vegetable fat. They are also present in the blood to enable the bidirectional transference of adipose fat and blood glucose from the liver, and are a major component of human skin oils. (Wikipedia) De novo biosynthesis of triglycerides is also known as the phosphatidic acid pathway, and it is mainly associated with the liver and adipose tissue. All membrane-localized enzymes are coloured dark green in the image. First, dihydroxyacetone phosphate (or glycerone phosphate) from glycolysis is used by the cytosolic enzyme glycerol-3-phosphate dehydrogenase [NAD(+)] to synthesize sn-glycerol 3-phosphate. Second, the mitochondrial outer membrane enzyme glycerol-3-phosphate acyltransferase esterifies an acyl-group to the sn-1 position of sn-glycerol 3-phosphate to form 1-acyl-sn-glycerol 3-phosphate (lysophosphatidic acid or LPA). The next three steps are localized to the endoplasmic reticulum membrane. The enzyme 1-acyl-sn-glycerol-3-phosphate acyltransferase converts LPA into phosphatidic acid (1,2-diacyl-sn-glycerol 3-phosphate) by esterifying an acyl-group to the sn-2 position of the glycerol backbone. Next, magnesium-dependent phosphatidate phosphatase catalyzes the conversion of phosphatidic acid into diacylglycerol. Last, the enzyme diacylglycerol O-acyltransferase synthesizes triacylglycerol from diacylglycerol and a fatty acyl-CoA.

Reactions:
1. NADH + Dihydroxyacetone phosphate + Hydrogen Ion => NAD + Glycerol 3-phosphate; enzyme: Glycerol-3-phosphate dehydrogenase [NAD(+)], cytoplasmic (GPD1)
2. Isoeicosanoyl-CoA + Glycerol 3-phosphate => Coenzyme A + LPA(i-20:0/0:0); enzyme: Glycerol-3-phosphate acyltransferase 1, mitochondrial (GPAM)
3. LPA(i-20:0/0:0) + Stearoyl-CoA => Coenzyme A + PA(i-20:0/18:0); enzyme: 1-acyl-sn-glycerol-3-phosphate acyltransferase alpha (AGPAT1)
4. PA(i-20:0/18:0) + Water => DG(i-20:0/18:0/0:0) + Phosphate; enzyme: Phosphatidate phosphatase LPIN1 (LPIN1)
5. Heptadecanoyl-CoA + DG(i-20:0/18:0/0:0) => Coenzyme A + TG(i-20:0/18:0/17:0); enzyme: Diacylglycerol O-acyltransferase 1 (DGAT1)

Linked pathways:
Glycolysis via Dihydroxyacetone phosphate

Proteins:
Glycerol-3-phosphate acyltransferase 1, mitochondrial (GPAM, Q9HCL2); Glycerol-3-phosphate dehydrogenase [NAD(+)], cytoplasmic (GPD1, P21695); 1-acyl-sn-glycerol-3-phosphate acyltransferase alpha (AGPAT1, Q99943); Diacylglycerol O-acyltransferase 1 (DGAT1, O75907); Phosphatidate phosphatase LPIN1 (LPIN1, Q14693)

Metabolites:
Coenzyme A; DG(i-20:0/18:0/0:0); Dihydroxyacetone phosphate; Glycerol 3-phosphate; Heptadecanoyl-CoA; Hydrogen Ion; Isoeicosanoyl-CoA; LPA(i-20:0/0:0); NAD; NADH; PA(i-20:0/18:0); Phosphate; Stearoyl-CoA; TG(i-20:0/18:0/17:0); Water

References:
PMID 18238778, PMID 21873652, PMID 16214399, PMID 8944226, PMID 24549054, PMID 7772607, PMID 14702039, PMID 17974005